Pathway: Biosynthesis of secondary metabolites - Achromobacter sp. B7 (part 2 of 3)
KEGG pathway achb01110
Organism: Achromobacter sp. B7 (Prokaryotes > Bacteria > Betaproteobacteria > Achromobacter)
Genes are placed on KEGG's reference pathway by orthology. The organism may not use every step.

Riboflavin biosynthesis, plants and bacteria, GTP => riboflavin/FMN/FAD (module M00125, partly present)
5. New starting compound: D-Ribulose 5-phosphate <=> L-3,4-Dihydroxybutan-2-one 4-phosphate. D-Ribulose 5-phosphate <=> L-3,4-Dihydroxybutan-2-one 4-phosphate + Formate (R07281, EC 4.1.99.12). Catalysed by 3,4-dihydroxy 2-butanone 4-phosphate synthase: DVB37_00265; 3,4-dihydroxy 2-butanone 4-phosphate synthase / GTP cyclohydrolase II: DVB37_23815.
6. 5-Amino-6-(1-D-ribitylamino)uracil + L-3,4-Dihydroxybutan-2-one 4-phosphate <=> 6,7-Dimethyl-8-(D-ribityl)lumazine. 5-Amino-6-(1-D-ribitylamino)uracil + L-3,4-Dihydroxybutan-2-one 4-phosphate <=> 6,7-Dimethyl-8-(D-ribityl)lumazine + 2 H2O + Orthophosphate (R04457, EC 2.5.1.78). Catalysed by 6,7-dimethyl-8-ribityllumazine synthase: DVB37_23810.
7. 6,7-Dimethyl-8-(D-ribityl)lumazine <=> Riboflavin. 2 6,7-Dimethyl-8-(D-ribityl)lumazine <=> Riboflavin + 5-Amino-6-(1-D-ribitylamino)uracil (R00066, EC 2.5.1.9). Catalysed by riboflavin synthase: DVB37_09900.
8. Riboflavin <=> FMN. ATP + Riboflavin <=> ADP + FMN (R00549, EC 2.7.1.26). Catalysed by riboflavin kinase / FMN adenylyltransferase: DVB37_16515.
9. FMN <=> FAD. ATP + FMN <=> Diphosphate + FAD (R00161, EC 2.7.7.2). Catalysed by riboflavin kinase / FMN adenylyltransferase: DVB37_16515.

C5 isoprenoid biosynthesis, non-mevalonate pathway (module M00096, partly present)
1. D-Glyceraldehyde 3-phosphate + Pyruvate <=> 1-Deoxy-D-xylulose 5-phosphate. Pyruvate + D-Glyceraldehyde 3-phosphate <=> 1-Deoxy-D-xylulose 5-phosphate + CO2 (R05636, EC 2.2.1.7). Catalysed by 1-deoxy-D-xylulose-5-phosphate synthase: DVB37_07280.
2. 1-Deoxy-D-xylulose 5-phosphate <=> 2-C-Methyl-D-erythritol 4-phosphate. 2-C-Methyl-D-erythritol 4-phosphate + NADP+ <=> 1-Deoxy-D-xylulose 5-phosphate + NADPH + H+ (R05688, EC 1.1.1.267). Catalysed by 1-deoxy-D-xylulose-5-phosphate reductoisomerase: DVB37_10750.
3. 2-C-Methyl-D-erythritol 4-phosphate <=> 4-(Cytidine 5'-diphospho)-2-C-methyl-D-erythritol. 2-C-Methyl-D-erythritol 4-phosphate + CTP <=> 4-(Cytidine 5'-diphospho)-2-C-methyl-D-erythritol + Diphosphate (R05633, EC 2.7.7.60). Catalysed by 2-C-methyl-D-erythritol 4-phosphate cytidylyltransferase: DVB37_05670.
4. 4-(Cytidine 5'-diphospho)-2-C-methyl-D-erythritol <=> 2-Phospho-4-(cytidine 5'-diphospho)-2-C-methyl-D-erythritol. 4-(Cytidine 5'-diphospho)-2-C-methyl-D-erythritol + ATP <=> 2-Phospho-4-(cytidine 5'-diphospho)-2-C-methyl-D-erythritol + ADP (R05634, EC 2.7.1.148). Catalysed by 4-diphosphocytidyl-2-C-methyl-D-erythritol kinase: DVB37_23945.
5. 2-Phospho-4-(cytidine 5'-diphospho)-2-C-methyl-D-erythritol <=> 2-C-Methyl-D-erythritol 2,4-cyclodiphosphate. 2-Phospho-4-(cytidine 5'-diphospho)-2-C-methyl-D-erythritol <=> 2-C-Methyl-D-erythritol 2,4-cyclodiphosphate + CMP (R05637, EC 4.6.1.12). Catalysed by 2-C-methyl-D-erythritol 2,4-cyclodiphosphate synthase: DVB37_05675.
6. 2-C-Methyl-D-erythritol 2,4-cyclodiphosphate <=> 1-Hydroxy-2-methyl-2-butenyl 4-diphosphate. 2-C-Methyl-D-erythritol 2,4-cyclodiphosphate + 2 Reduced ferredoxin <=> 1-Hydroxy-2-methyl-2-butenyl 4-diphosphate + H2O + 2 Oxidized ferredoxin (R08689, EC 1.17.7.1). Catalysed by (E)-4-hydroxy-3-methylbut-2-enyl-diphosphate synthase: DVB37_08605. Alternatively: 1-Hydroxy-2-methyl-2-butenyl 4-diphosphate + H2O + Oxidized flavodoxin <=> 2-C-Methyl-D-erythritol 2,4-cyclodiphosphate + Reduced flavodoxin (R10859, EC 1.17.7.3). Catalysed by (E)-4-hydroxy-3-methylbut-2-enyl-diphosphate synthase: DVB37_08605.
7. 1-Hydroxy-2-methyl-2-butenyl 4-diphosphate <=> Isopentenyl diphosphate. 1-Hydroxy-2-methyl-2-butenyl 4-diphosphate + 2 Reduced ferredoxin + 2 H+ <=> Isopentenyl diphosphate + 2 Oxidized ferredoxin + H2O (R05884, EC 1.17.7.4). Catalysed by 4-hydroxy-3-methylbut-2-en-1-yl diphosphate reductase: DVB37_07065.
8. Isopentenyl diphosphate <=> Dimethylallyl diphosphate. Reaction R01123. No gene is listed for this step.

Lysine biosynthesis, DAP aminotransferase pathway, aspartate => lysine (module M00527, partly present)
1. L-Aspartate <=> 4-Phospho-L-aspartate. Reaction R00480 (DVB37_18440), as in step 1 of module M00018.
2. 4-Phospho-L-aspartate <=> L-Aspartate 4-semialdehyde. Reaction R02291 (asd), as in step 2 of module M00018.
3. L-Aspartate 4-semialdehyde <=> (2S,4S)-4-Hydroxy-2,3,4,5-tetrahydrodipicolinate. L-Aspartate 4-semialdehyde + Pyruvate <=> (2S,4S)-4-Hydroxy-2,3,4,5-tetrahydrodipicolinate + H2O (R10147, EC 4.3.3.7). Catalysed by 4-hydroxy-tetrahydrodipicolinate synthase: DVB37_04930, DVB37_18725, DVB37_21230, dapA (DVB37_25300), dapA (DVB37_27395).
4. (2S,4S)-4-Hydroxy-2,3,4,5-tetrahydrodipicolinate <=> 2,3,4,5-Tetrahydrodipicolinate. 2,3,4,5-Tetrahydrodipicolinate + NAD+ + H2O <=> (2S,4S)-4-Hydroxy-2,3,4,5-tetrahydrodipicolinate + NADH + H+ (R04198, EC 1.17.1.8). Catalysed by 4-hydroxy-tetrahydrodipicolinate reductase: DVB37_04805. Alternatively: 2,3,4,5-Tetrahydrodipicolinate + NADP+ + H2O <=> (2S,4S)-4-Hydroxy-2,3,4,5-tetrahydrodipicolinate + NADPH + H+ (R04199, EC 1.17.1.8). Catalysed by 4-hydroxy-tetrahydrodipicolinate reductase: DVB37_04805.
5. 2,3,4,5-Tetrahydrodipicolinate <=> LL-2,6-Diaminoheptanedioate. Reaction R07613. No gene is listed for this step.
6. LL-2,6-Diaminoheptanedioate <=> meso-2,6-Diaminoheptanedioate (R02735, EC 5.1.1.7). Catalysed by diaminopimelate epimerase: DVB37_27025.
7. meso-2,6-Diaminoheptanedioate <=> L-Lysine. meso-2,6-Diaminoheptanedioate <=> L-Lysine + CO2 (R00451, EC 4.1.1.20). Catalysed by diaminopimelate decarboxylase: DVB37_16795, lysA (DVB37_27575).

Trehalose biosynthesis, D-glucose-1P => trehalose (module M00565, partly present)
1. D-Glucose 1-phosphate <=> ADP-glucose. Reaction R00948. No gene is listed for this step.
2. ADP-glucose <=> Amylose. ADP-glucose + Amylose <=> ADP + Amylose (R02421, EC 2.4.1.21). Catalysed by starch synthase: glgA (DVB37_13730).
3. Amylose <=> Starch (R02110, EC 2.4.1.18). Catalysed by 1,4-alpha-glucan branching enzyme: glgB (DVB37_13745).
4. Starch <=> Maltodextrin. Starch + n H2O <=> (n+1) Maltodextrin (R11261, EC 3.2.1.68). Catalysed by isoamylase: glgX (DVB37_13750).
5. Maltodextrin <=> 1-alpha-D-[(1->4)-alpha-D-Glucosyl](n-1)-alpha-D-glucopyranoside (R01824, EC 5.4.99.15). Catalysed by (1->4)-alpha-D-glucan 1-alpha-D-glucosylmutase: treY (DVB37_13765).
6. 1-alpha-D-[(1->4)-alpha-D-Glucosyl](n-1)-alpha-D-glucopyranoside <=> alpha,alpha-Trehalose. 1-alpha-D-[(1->4)-alpha-D-Glucosyl](n-1)-alpha-D-glucopyranoside + H2O <=> alpha,alpha-Trehalose + Maltodextrin (R11256, EC 3.2.1.141). Catalysed by maltooligosyltrehalose trehalohydrolase: treZ (DVB37_13755).

Ornithine-ammonia cycle (module M00978, partly present)
1. Ammonia <=> L-Glutamine. ATP + L-Glutamate + Ammonia <=> ADP + Orthophosphate + L-Glutamine (R00253, EC 6.3.1.2). Catalysed by glutamine synthetase: DVB37_28075.
2. L-Glutamine <=> Carbamoyl phosphate. 2 ATP + L-Glutamine + HCO3- + H2O <=> 2 ADP + Orthophosphate + L-Glutamate + Carbamoyl phosphate (R00575, EC 6.3.5.5). Catalysed by carbamoyl-phosphate synthase large subunit: DVB37_21060; carbamoyl-phosphate synthase small subunit: DVB37_21065.
3. Carbamoyl phosphate <=> L-Citrulline. Carbamoyl phosphate + L-Ornithine <=> Orthophosphate + L-Citrulline (R01398, EC 2.1.3.3). Catalysed by ornithine carbamoyltransferase: argF (DVB37_07960).
4. L-Citrulline <=> N-(L-Arginino)succinate. ATP + L-Citrulline + L-Aspartate <=> AMP + Diphosphate + N-(L-Arginino)succinate (R01954, EC 6.3.4.5). Catalysed by argininosuccinate synthase: DVB37_07925.
5. N-(L-Arginino)succinate <=> L-Arginine. N-(L-Arginino)succinate <=> Fumarate + L-Arginine (R01086, EC 4.3.2.1). Catalysed by argininosuccinate lyase: argH (DVB37_09975), DVB37_24735.
6. L-Arginine <=> CO2 + Ammonia. Reaction R13308. No gene is listed for this step.

Pantothenate biosynthesis, valine/L-aspartate => pantothenate (module M00119, partly present)
1. L-Valine <=> 3-Methyl-2-oxobutanoic acid. Reaction R01214 (DVB37_05800), as in step 5 of module M00019.
2. 3-Methyl-2-oxobutanoic acid <=> 2-Dehydropantoate. Reaction R01226. No gene is listed for this step.
3. 2-Dehydropantoate <=> (R)-Pantoate. (R)-Pantoate + NADP+ <=> 2-Dehydropantoate + NADPH + H+ (R02472, EC 1.1.1.169). Catalysed by 2-dehydropantoate 2-reductase: DVB37_00235, DVB37_19525, DVB37_19955.
4. New starting compound: L-Aspartate <=> beta-Alanine. L-Aspartate <=> beta-Alanine + CO2 (R00489, EC 4.1.1.11). Catalysed by aspartate 1-decarboxylase: DVB37_08470.
5. (R)-Pantoate + beta-Alanine <=> Pantothenate. ATP + (R)-Pantoate + beta-Alanine <=> AMP + Diphosphate + Pantothenate (R02473, EC 6.3.2.1). Catalysed by pantoate--beta-alanine ligase: DVB37_02260.

C10-C20 isoprenoid biosynthesis, bacteria (module M00364, partly present)
1. Dimethylallyl diphosphate + Isopentenyl diphosphate <=> Geranyl diphosphate. Dimethylallyl diphosphate + Isopentenyl diphosphate <=> Diphosphate + Geranyl diphosphate (R01658, EC 2.5.1.1). Catalysed by farnesyl diphosphate synthase: DVB37_07275.
2. Geranyl diphosphate + Isopentenyl diphosphate <=> trans,trans-Farnesyl diphosphate. Geranyl diphosphate + Isopentenyl diphosphate <=> Diphosphate + trans,trans-Farnesyl diphosphate (R02003, EC 2.5.1.10). Catalysed by farnesyl diphosphate synthase: DVB37_07275.
3. trans,trans-Farnesyl diphosphate + Isopentenyl diphosphate <=> Geranylgeranyl diphosphate. Reaction R02061. No gene is listed for this step.

Further reactions
- 3-Oxo-OPC8-CoA <=> OPC6-CoA. OPC6-CoA + Acetyl-CoA <=> CoA + 3-Oxo-OPC8-CoA (R07891, EC 2.3.1.16). Catalysed by acetyl-CoA acyltransferase: DVB37_11710, DVB37_26005, DVB37_15895, DVB37_18255.
- 3-Oxo-OPC6-CoA <=> OPC4-CoA. OPC4-CoA + Acetyl-CoA <=> CoA + 3-Oxo-OPC6-CoA (R07895, EC 2.3.1.16). Catalysed by acetyl-CoA acyltransferase: DVB37_11710, DVB37_26005, DVB37_15895, DVB37_18255.
- 3-Oxo-OPC4-CoA <=> (+)-7-Isojasmonic acid CoA. (+)-7-Isojasmonic acid CoA + Acetyl-CoA <=> CoA + 3-Oxo-OPC4-CoA (R07899, EC 2.3.1.16). Catalysed by acetyl-CoA acyltransferase: DVB37_11710, DVB37_26005, DVB37_15895, DVB37_18255.
- Geranylgeranyl diphosphate <=> Prephytoene diphosphate. 2 Geranylgeranyl diphosphate <=> Diphosphate + Prephytoene diphosphate (R02065, EC 2.5.1.32). Catalysed by 15-cis-phytoene synthase: hpnD (DVB37_16910).
- Prephytoene diphosphate <=> 15-cis-Phytoene. Prephytoene diphosphate <=> Diphosphate + 15-cis-Phytoene (R04218, EC 2.5.1.32). Catalysed by 15-cis-phytoene synthase: hpnD.
- Acetyl-CoA <=> Acetoacetyl-CoA. 2 Acetyl-CoA <=> CoA + Acetoacetyl-CoA (R00238, EC 2.3.1.16, 2.3.1.9). Catalysed by acetyl-CoA C-acetyltransferase: DVB37_00515, DVB37_11710, DVB37_15025, DVB37_17820, DVB37_18235, DVB37_26005; acetyl-CoA acyltransferase: DVB37_11710, DVB37_26005, DVB37_15895, DVB37_18255.
- (S)-3-Hydroxy-3-methylglutaryl-CoA <=> (R)-Mevalonate. (R)-Mevalonate + CoA + 2 NAD+ <=> (S)-3-Hydroxy-3-methylglutaryl-CoA + 2 NADH + 2 H+ (R02081, EC 1.1.1.88). Catalysed by hydroxymethylglutaryl-CoA reductase: DVB37_14785.
- trans-Anhydromevalonate 5-phosphate <=> Isopentenyl phosphate. trans-Anhydromevalonate 5-phosphate <=> Isopentenyl phosphate + CO2 (R12895, EC 4.1.1.126). Catalysed by flavin prenyltransferase: DVB37_25720.
- (5S,6S)-6-Amino-5-hydroxycyclohexa-1,3-diene-1-carboxylate <=> (1R,6S)-6-Amino-5-oxocyclohex-2-ene-1-carboxylate (R09707, EC 5.3.3.17). Catalysed by trans-2,3-dihydro-3-hydroxyanthranilate isomerase: DVB37_09120.
- 5-Methylphenazine-1-carboxylate <=> Pyocyanine. 5-Methylphenazine-1-carboxylate + NADH + Oxygen <=> Pyocyanine + NAD+ + CO2 + H2O (R11346, EC 1.14.13.218). Catalysed by 5-methylphenazine-1-carboxylate 1-monooxygenase: DVB37_05300.
- Demethylmenaquinol <=> Menaquinol. Demethylmenaquinol + S-Adenosyl-L-methionine <=> Menaquinol + S-Adenosyl-L-homocysteine (R09736, EC 2.1.1.163). Catalysed by demethylmenaquinone methyltransferase / 2-methoxy-6-polyprenyl-1,4-benzoquinol methylase: ubiE.
- D-Fructose 6-phosphate <=> D-Mannose 6-phosphate. D-Mannose 6-phosphate <=> D-Fructose 6-phosphate (R00772, EC 5.3.1.8). Catalysed by mannose-1-phosphate guanylyltransferase / mannose-6-phosphate isomerase: DVB37_18150.
- D-Mannose 6-phosphate <=> D-Mannose 1-phosphate (R01818, EC 5.4.2.8). Catalysed by phosphomannomutase / phosphoglucomutase: DVB37_18125, DVB37_24075.
- D-Mannose 1-phosphate <=> GDP-mannose. GTP + D-Mannose 1-phosphate <=> Diphosphate + GDP-mannose (R00885, EC 2.7.7.13). Catalysed by mannose-1-phosphate guanylyltransferase / mannose-6-phosphate isomerase: DVB37_18150.
- Anthranilate <=> Anthraniloyl-CoA. ATP + Anthranilate + CoA <=> AMP + Diphosphate + Anthraniloyl-CoA (R00982, EC 6.2.1.32). Catalysed by 2-aminobenzoate-CoA ligase: DVB37_02410.
- Anthraniloyl-CoA <=> 2-Methylquinolin-4-ol. Anthraniloyl-CoA + 2 Malonyl-CoA <=> 2-Methylquinolin-4-ol + 3 CO2 + 3 CoA (R12049, EC 2.3.1.-). Catalysed by acyl carrier protein: DVB37_05985, DVB37_09360, DVB37_09365.
- Indoleglycerol phosphate <=> Indole. Indoleglycerol phosphate <=> Indole + D-Glyceraldehyde 3-phosphate (R02340, EC 4.2.1.20). Catalysed by tryptophan synthase alpha chain: DVB37_05900; tryptophan synthase beta chain: trpB.
- L-Methionine <=> S-Adenosyl-L-methionine. Orthophosphate + Diphosphate + S-Adenosyl-L-methionine <=> ATP + L-Methionine + H2O (R00177, EC 2.5.1.6). Catalysed by S-adenosylmethionine synthetase: DVB37_27010.
- Phosphoenolpyruvate <=> 3-Phosphonopyruvate (R00661, EC 5.4.2.9). Catalysed by phosphoenolpyruvate phosphomutase: DVB37_20080.
- L-Serine <=> O-Acetyl-L-serine. L-Serine + Acetyl-CoA <=> O-Acetyl-L-serine + CoA (R00586, EC 2.3.1.30). Catalysed by serine O-acetyltransferase: DVB37_18110.
- Prephenate <=> L-Arogenate. Oxaloacetate + L-Arogenate <=> L-Aspartate + Prephenate (R01731, EC 2.6.1.57). Catalysed by aromatic-amino-acid transaminase: DVB37_16010.
- L-Arogenate <=> L-Phenylalanine. L-Arogenate <=> L-Phenylalanine + H2O + CO2 (R00691, EC 4.2.1.51). Catalysed by chorismate mutase / prephenate dehydratase: DVB37_06785.
- L-Glutamate + L-Cysteine => gamma-L-Glutamyl-L-cysteine. ATP + L-Glutamate + L-Cysteine <=> ADP + Orthophosphate + gamma-L-Glutamyl-L-cysteine (R00894, EC 6.3.2.2). Catalysed by glutamate---cysteine ligase: DVB37_02010.
- L-Histidine => Hercynine. L-Histidine + 3 S-Adenosyl-L-methionine + H+ <=> Hercynine + 3 S-Adenosyl-L-homocysteine (R01169, EC 2.1.1.44). Catalysed by L-histidine Nalpha-methyltransferase: egtD (DVB37_07800).
- trans,trans-Farnesyl diphosphate <=> di-trans,poly-cis-Undecaprenyl diphosphate. trans,trans-Farnesyl diphosphate + 8 Isopentenyl diphosphate <=> di-trans,poly-cis-Undecaprenyl diphosphate + 8 Diphosphate (R06447, EC 2.5.1.31). Catalysed by undecaprenyl diphosphate synthase: uppS (DVB37_10740).
- trans,trans-Farnesyl diphosphate <=> all-trans-Octaprenyl diphosphate. trans,trans-Farnesyl diphosphate + 5 Isopentenyl diphosphate <=> all-trans-Octaprenyl diphosphate + 5 Diphosphate (R09248, EC 2.5.1.90). Catalysed by octaprenyl-diphosphate synthase: DVB37_26085.
- S-Farnesyl protein <=> Protein C-terminal S-farnesyl-L-cysteine. S-Farnesyl protein + H2O <=> Protein C-terminal S-farnesyl-L-cysteine + Peptide (R09845, EC 3.4.24.84). Catalysed by STE24 endopeptidase: DVB37_06965.
- Acyl-carrier protein + Malonyl-CoA <=> Malonyl-[acyl-carrier protein]. Malonyl-CoA + Acyl-carrier protein <=> CoA + Malonyl-[acyl-carrier protein] (R01626, EC 2.3.1.39). Catalysed by [acyl-carrier-protein] S-malonyltransferase: fabD (DVB37_05975).
- Acetyl-CoA <=> Malonyl-CoA. ATP + Acetyl-CoA + HCO3- <=> ADP + Orthophosphate + Malonyl-CoA (R00742, EC 6.4.1.2). Catalysed by acetyl-CoA carboxylase, biotin carboxylase subunit: accC (DVB37_02630), DVB37_15755; acetyl-CoA carboxylase carboxyl transferase subunit alpha: DVB37_18450; acetyl-CoA carboxylase carboxyl transferase subunit beta: DVB37_05905; acetyl-CoA carboxylase biotin carboxyl carrier protein: DVB37_02625, DVB37_15750; acetyl-CoA/propionyl-CoA/long-chain acyl-CoA carboxylase, biotin carboxylase, biotin carboxyl carrier protein: DVB37_13650.
- Acetaldehyde <=> Acetate. Acetaldehyde + NAD+ + H2O <=> Acetate + NADH + H+ (R00710, EC 1.2.1.3). Catalysed by aldehyde dehydrogenase (NAD+): DVB37_09895, DVB37_24550.
- Acetate <=> Acetyl-CoA. ATP + Acetate + CoA <=> AMP + Diphosphate + Acetyl-CoA (R00235, EC 6.2.1.1). Catalysed by acetyl-CoA synthetase: acs (DVB37_06150), DVB37_09550, acs (DVB37_21175).
- Propanoyl-CoA + Acetyl-CoA <=> 2-Methylacetoacetyl-CoA. Propanoyl-CoA + Acetyl-CoA <=> CoA + 2-Methylacetoacetyl-CoA (R00927, EC 2.3.1.16). Catalysed by acetyl-CoA acyltransferase: DVB37_11710, DVB37_26005, DVB37_15895, DVB37_18255.
- Acetaldehyde <=> Acetate. Acetaldehyde + NADP+ + H2O <=> Acetate + NADPH + H+ (R00711, EC 1.2.1.-). Catalysed by aldehyde dehydrogenase: DVB37_01610.
- Malonyl-CoA <=> Dodecanoyl-[acyl-carrier protein]. Malonyl-CoA + Acetyl-CoA <=> Dodecanoyl-[acyl-carrier protein] (R11671). Catalysed by 3-oxoacyl-[acyl-carrier protein] reductase: DVB37_03470, DVB37_03625, fabG (DVB37_05980), fabG (DVB37_09300), DVB37_09730, DVB37_09870, DVB37_15035, DVB37_15145, DVB37_16895, DVB37_19995, DVB37_20370, DVB37_21220, DVB37_22445, DVB37_24545, DVB37_25495, DVB37_25595, DVB37_25790; enoyl-[acyl-carrier protein] reductase I: fabI (DVB37_02950), fabI (DVB37_21615); [acyl-carrier-protein] S-malonyltransferase: fabD.
- 4-Hydroxybenzoyl-CoA <=> 4-Hydroxybenzoate. 4-Hydroxybenzoyl-CoA + H2O <=> 4-Hydroxybenzoate + CoA (R01301, EC 3.1.2.23). Catalysed by 4-hydroxybenzoyl-CoA thioesterase: DVB37_02415.
- L-Aspartate <=> Oxaloacetate. L-Aspartate + 2-Oxoglutarate <=> Oxaloacetate + L-Glutamate (R00355, EC 2.6.1.1). Catalysed by aspartate aminotransferase: DVB37_02525, DVB37_12075, DVB37_14115, DVB37_14370.
- Pyruvate <=> Phosphoenolpyruvate. ATP + Pyruvate + H2O <=> AMP + Phosphoenolpyruvate + Orthophosphate (R00199, EC 2.7.9.2). Catalysed by pyruvate, water dikinase: DVB37_10815.
- Pyruvate <=> Phosphoenolpyruvate. ATP + Pyruvate <=> ADP + Phosphoenolpyruvate (R00200, EC 2.7.1.40). Catalysed by pyruvate kinase: pyk (DVB37_03845).
- Pyruvate <=> Acetyl-CoA. Pyruvate + CoA + NAD+ <=> Acetyl-CoA + CO2 + NADH + H+ (R00209, EC 1.2.1.104). Catalysed by pyruvate dehydrogenase E1 component: mdeB (DVB37_06430), aceE (DVB37_09480), aceE (DVB37_10295); dihydrolipoyl dehydrogenase: lpdA, DVB37_12585; pyruvate dehydrogenase E2 component (dihydrolipoyllysine-residue acetyltransferase): aceF (DVB37_10300), DVB37_25540.
- Oxaloacetate <=> Phosphoenolpyruvate. GTP + Oxaloacetate <=> GDP + Phosphoenolpyruvate + CO2 (R00431, EC 4.1.1.32). Catalysed by phosphoenolpyruvate carboxykinase (GTP): DVB37_09555.
- Oxaloacetate <=> Phosphoenolpyruvate. ITP + Oxaloacetate <=> IDP + Phosphoenolpyruvate + CO2 (R00726, EC 4.1.1.32). Catalysed by phosphoenolpyruvate carboxykinase (GTP): DVB37_09555.
- 4-Coumarate <=> 4-Hydroxystyrene. 4-Coumarate <=> 4-Hydroxystyrene + CO2 (R02952, EC 4.1.1.102). Catalysed by flavin prenyltransferase: DVB37_25720.
- L-Tyrosine <=> 3-(4-Hydroxyphenyl)pyruvate. L-Tyrosine + 2-Oxoglutarate <=> 3-(4-Hydroxyphenyl)pyruvate + L-Glutamate (R00734, EC 2.6.1.1, 2.6.1.57, 2.6.1.9). Catalysed by aspartate aminotransferase: DVB37_02525, DVB37_12075, DVB37_14115, DVB37_14370; histidinol-phosphate aminotransferase: DVB37_00890, DVB37_06790, DVB37_08630; aromatic-amino-acid transaminase: DVB37_16010.
- Dimethylallyl diphosphate <=> tRNA containing 6-isopentenyladenosine. Dimethylallyl diphosphate + tRNA adenine <=> Diphosphate + tRNA containing 6-isopentenyladenosine (R01122, EC 2.5.1.75). Catalysed by tRNA dimethylallyltransferase: miaA (DVB37_04040).
- Dimethylallyl diphosphate <=> 1-Hydroxy-2-methyl-2-butenyl 4-diphosphate. Dimethylallyl diphosphate + 2 Oxidized ferredoxin + H2O <=> 1-Hydroxy-2-methyl-2-butenyl 4-diphosphate + 2 Reduced ferredoxin + 2 H+ (R08210, EC 1.17.7.4). Catalysed by 4-hydroxy-3-methylbut-2-en-1-yl diphosphate reductase: DVB37_07065.
- Phenazine-1-carboxylate <=> 1-Hydroxyphenazine. Phenazine-1-carboxylate + NADH + Oxygen + H+ <=> 1-Hydroxyphenazine + NAD+ + CO2 + H2O (R11578, EC 1.14.13.218). Catalysed by 5-methylphenazine-1-carboxylate 1-monooxygenase: DVB37_05300.
- 2,3-Dihydroxybenzoate <=> Enterochelin. 6 ATP + 3 2,3-Dihydroxybenzoate + 3 L-Serine <=> Enterochelin + 6 AMP + 6 Diphosphate (R07644, EC 6.3.2.14). Catalysed by enterobactin synthetase component D / holo-[acyl-carrier protein] synthase: DVB37_13965.
- Isochorismate <=> Salicylate. Isochorismate <=> Salicylate + Pyruvate (R06602, EC 4.2.99.21). Catalysed by isochorismate pyruvate lyase: DVB37_25365.
- 2-Oxoglutarate <=> Succinyl-CoA. 2-Oxoglutarate + CoA + NAD+ <=> Succinyl-CoA + CO2 + NADH + H+ (R08549, EC 1.2.1.105). Catalysed by 2-oxoglutarate dehydrogenase E1 component: DVB37_06480; dihydrolipoyl dehydrogenase: lpdA, DVB37_12585; 2-oxoglutarate dehydrogenase E2 component (dihydrolipoamide succinyltransferase): DVB37_06485.
- L-Glutamate <=> 2-Oxoglutarate. 2 L-Glutamate + NADP+ <=> L-Glutamine + 2-Oxoglutarate + NADPH + H+ (R00114, EC 1.4.1.13). Catalysed by glutamate synthase (NADPH) large chain: DVB37_00980; glutamate synthase (NADPH) small chain: DVB37_00975.
- L-Glutamate <=> L-Glutamyl 5-phosphate. ATP + L-Glutamate <=> ADP + L-Glutamyl 5-phosphate (R00239, EC 2.7.2.11). Catalysed by glutamate 5-kinase: DVB37_26115.
- L-Glutamate <=> N-Acetyl-L-glutamate. Acetyl-CoA + L-Glutamate <=> CoA + N-Acetyl-L-glutamate (R00259, EC 2.3.1.1). Catalysed by glutamate N-acetyltransferase / amino-acid N-acetyltransferase: argJ (DVB37_02325); amino-acid N-acetyltransferase: DVB37_08120.
- N-Acetyl-L-glutamate <=> N-Acetyl-L-glutamate 5-phosphate. ATP + N-Acetyl-L-glutamate <=> ADP + N-Acetyl-L-glutamate 5-phosphate (R02649, EC 2.7.2.8). Catalysed by acetylglutamate kinase: argB (DVB37_26575).
- L-Glutamate + L-Aspartate 4-semialdehyde <=> 2-Oxoglutarate + L-2,4-Diaminobutanoate (R06977, EC 2.6.1.76). Catalysed by diaminobutyrate-2-oxoglutarate transaminase: ectB (DVB37_08445).
- Uroporphyrinogen I <=> Coproporphyrinogen I. Uroporphyrinogen I <=> Coproporphyrinogen I + 4 CO2 (R04972, EC 4.1.1.37). Catalysed by uroporphyrinogen decarboxylase: DVB37_01795.
- Heme <=> Heme O. Heme + H2O + trans,trans-Farnesyl diphosphate <=> Heme O + Diphosphate (R07411, EC 2.5.1.141). Catalysed by heme o synthase: DVB37_01060.
- Heme O <=> Heme A. Heme O + H2O + 2 Acceptor <=> Heme A + 2 Reduced acceptor (R07412, EC 1.17.99.9). Catalysed by heme a synthase: DVB37_01055.
- 3-Phospho-D-glycerate <=> 3-Phospho-D-glyceroyl phosphate. ATP + 3-Phospho-D-glycerate <=> ADP + 3-Phospho-D-glyceroyl phosphate (R01512, EC 2.7.2.3). Catalysed by phosphoglycerate kinase: DVB37_21630.
- 3-Phospho-D-glycerate <=> 3-Phosphonooxypyruvate. 3-Phospho-D-glycerate + NAD+ <=> 3-Phosphonooxypyruvate + NADH + H+ (R01513, EC 1.1.1.95). Catalysed by D-3-phosphoglycerate dehydrogenase / 2-oxoglutarate reductase: DVB37_02080, DVB37_14430, DVB37_23300.
- L-Serine <=> Pyruvate. L-Serine <=> Pyruvate + Ammonia (R00220, EC 4.3.1.17, 4.3.1.19). Catalysed by L-serine dehydratase: DVB37_07190; threonine dehydratase: DVB37_05210, ilvA (DVB37_14155), ilvA (DVB37_26415).
- L-Serine <=> O-Phospho-L-serine. O-Phospho-L-serine + H2O <=> L-Serine + Orthophosphate (R00582, EC 3.1.3.3). Catalysed by phosphoserine phosphatase: serB (DVB37_05660), serB (DVB37_12640).
- O-Phospho-L-serine <=> 3-Phosphonooxypyruvate. O-Phospho-L-serine + 2-Oxoglutarate <=> 3-Phosphonooxypyruvate + L-Glutamate (R04173, EC 2.6.1.52). Catalysed by phosphoserine aminotransferase: DVB37_06780.
- L-Cystathionine <=> L-Homocysteine. L-Cystathionine + H2O <=> L-Homocysteine + Ammonia + Pyruvate (R01286, EC 4.4.1.13). Catalysed by cysteine-S-conjugate beta-lyase: metC (DVB37_00570), metC (DVB37_14350), metC (DVB37_28090).
- L-Homocysteine <=> L-Methionine. 5-Methyltetrahydrofolate + L-Homocysteine <=> Tetrahydrofolate + L-Methionine (R00946, EC 2.1.1.13). Catalysed by 5-methyltetrahydrofolate--homocysteine methyltransferase: DVB37_02180.
- 2-(2'-Methylthio)ethylmalic acid <=> 3-(2'-Methylthio)ethylmalic acid (R08620, EC 4.2.1.170). Catalysed by 3-isopropylmalate/(R)-2-methylmalate dehydratase large subunit: leuC, DVB37_10180.
- 2-Oxo-5-methylthiopentanoic acid <=> Homomethionine. 2-Oxo-5-methylthiopentanoic acid + L-Amino acid <=> Homomethionine + 2-Oxo acid (R08622, EC 2.6.1.-). Catalysed by branched-chain amino acid aminotransferase: DVB37_05800.
- L-Homocysteine <=> L-Methionine. 5-Methyltetrahydropteroyltri-L-glutamate + L-Homocysteine <=> Tetrahydropteroyltri-L-glutamate + L-Methionine (R04405, EC 2.1.1.14). Catalysed by 5-methyltetrahydropteroyltriglutamate--homocysteine methyltransferase: DVB37_07465, DVB37_11410.
- D-Glycerate <=> 2-Phospho-D-glycerate. D-Glycerate + ATP <=> 2-Phospho-D-glycerate + ADP (R08572, EC 2.7.1.165). Catalysed by glycerate 2-kinase: DVB37_03840.
- 2-Phospho-D-glycerate <=> Phosphoenolpyruvate. 2-Phospho-D-glycerate <=> Phosphoenolpyruvate + H2O (R00658, EC 4.2.1.11). Catalysed by enolase 1/2/3: DVB37_06305.
- 2-Phospho-D-glycerate <=> 3-Phospho-D-glycerate (R01518, EC 5.4.2.11). Catalysed by 2,3-bisphosphoglycerate-dependent phosphoglycerate mutase: DVB37_26170; 2,3-bisphosphoglycerate-dependent phosphoglycerate mutase: DVB37_21050.
- Ammonia <=> L-Glutamine. L-Glutamine + H2O <=> L-Glutamate + Ammonia (R00256, EC 6.3.5.5). Catalysed by carbamoyl-phosphate synthase large subunit: DVB37_21060; carbamoyl-phosphate synthase small subunit: DVB37_21065.
- L-Proline <=> (S)-1-Pyrroline-5-carboxylate. L-Proline + NAD+ <=> (S)-1-Pyrroline-5-carboxylate + NADH + H+ (R01248, EC 1.5.1.2). Catalysed by pyrroline-5-carboxylate reductase: DVB37_12970, DVB37_25275.
- L-Proline <=> (S)-1-Pyrroline-5-carboxylate. L-Proline + NADP+ <=> (S)-1-Pyrroline-5-carboxylate + NADPH + H+ (R01251, EC 1.5.1.2). Catalysed by pyrroline-5-carboxylate reductase: DVB37_12970, DVB37_25275.
- L-Proline <=> (S)-1-Pyrroline-5-carboxylate. L-Proline + Quinone <=> (S)-1-Pyrroline-5-carboxylate + Hydroquinone (R01253, EC 1.5.5.2). Catalysed by proline dehydrogenase: DVB37_09400; RHH-type transcriptional regulator, proline utilization regulon repressor / proline dehydrogenase / delta 1-pyrroline-5-carboxylate dehydrogenase: DVB37_16660.
- ATP + Glycerol <=> ADP + sn-Glycerol 3-phosphate (R00847, EC 2.7.1.30). Catalysed by glycerol kinase: glpK (DVB37_02240), DVB37_16175.
